Degradation of aromatic compounds - Actinospongiicola halichondriae
KEGG pathway ahai01220
Organism: Actinospongiicola halichondriae (Prokaryotes > Bacteria > Actinomycetota > Actinospongiicola)
Genes are placed on KEGG's reference pathway by orthology. The organism may not use every step.
Only part of this genome's gene assignments is listed here.
Class: Pathway map

[Reactions]
- 1-Hydroxymethylnaphthalene => 1-Naphthaldehyde. 1-Hydroxymethylnaphthalene + NAD+ <=> 1-Naphthaldehyde + NADH + H+ (R06917, EC 1.1.1.1). Catalysed by S-(hydroxymethyl)glutathione dehydrogenase / alcohol dehydrogenase: AB8619_08570.
- (2-Naphthyl)methanol => 2-Naphthaldehyde. (2-Naphthyl)methanol + NAD+ <=> 2-Naphthaldehyde + NADH + H+ (R06927, EC 1.1.1.1). Catalysed by S-(hydroxymethyl)glutathione dehydrogenase / alcohol dehydrogenase: AB8619_08570.
